One subsystem of Published model iYL1228, a genome-scale metabolic model of Klebsiella pneumoniae subsp. pneumoniae MGH 78578: 242 reactions and 8 genes (part 1 of 2).
The model file names no subsystems; reactions are grouped by the subsystem or pathway that their identifiers have in BiGG, VMH, KEGG or MetaCyc, so a group may be only a fragment of its pathway.

1. 23cAMP transport via diffusion (extracellular to periplasm)
   2',3'-Cyclic AMP [extracellular] <-> 2',3'-Cyclic AMP [periplasm]
   Genes: KPN_00282 or KPN_02636 or KPN_02430 or KPN_00956 or KPN_01445

2. 23cCMP transport via diffusion (extracellular to periplasm)
   2',3'-Cyclic CMP [extracellular] <-> 2',3'-Cyclic CMP [periplasm]
   Genes: KPN_00282 or KPN_02636 or KPN_02430 or KPN_00956 or KPN_01445

3. 23cGMP transport via diffusion (extracellular to periplasm)
   2',3'-Cyclic GMP [extracellular] <-> 2',3'-Cyclic GMP [periplasm]
   Genes: KPN_00282 or KPN_02636 or KPN_02430 or KPN_00956 or KPN_01445

4. 23cUMP transport via diffusion (extracellular to periplasm)
   2',3'-Cyclic UMP [extracellular] <-> 2',3'-Cyclic UMP [periplasm]
   Genes: KPN_00282 or KPN_02636 or KPN_02430 or KPN_00956 or KPN_01445

5. 2,3-diaminopropionate transport via diffusion
   2,3-diaminopropionate [extracellular] <-> 2,3-diaminopropionate [periplasm]
   Genes: KPN_00282 or KPN_02636 or KPN_02430 or KPN_00956 or KPN_01445

6. meso-2,6-Diaminoheptanedioate transport via diffusion (extracellular to periplasm)
   meso-2,6-Diaminoheptanedioate [extracellular] <-> meso-2,6-Diaminoheptanedioate [periplasm]
   Genes: KPN_00282 or KPN_02636 or KPN_02430 or KPN_00956 or KPN_01445

7. dihydroxyphenylacetaldehyde transport via diffusion (extracellular to periplasm)
   3,4-Dihydroxyphenylacetaldehyde [extracellular] <-> 3,4-Dihydroxyphenylacetaldehyde [periplasm]
   Genes: KPN_00282 or KPN_02636 or KPN_02430 or KPN_00956 or KPN_01445

8. 3AMP transport via diffusion (extracellular to periplasm)
   3'-AMP [extracellular] <-> 3'-AMP [periplasm]
   Genes: KPN_00282 or KPN_02636 or KPN_02430 or KPN_00956 or KPN_01445

9. 3CMP transport via diffusion (extracellular to periplasm)
   3'-cmp [extracellular] <-> 3'-cmp [periplasm]
   Genes: KPN_00282 or KPN_02636 or KPN_02430 or KPN_00956 or KPN_01445

10. 3GMP transport via diffusion (extracellular to periplasm)
   3'-GMP [extracellular] <-> 3'-GMP [periplasm]
   Genes: KPN_00282 or KPN_02636 or KPN_02430 or KPN_00956 or KPN_01445

11. LalaDgluMdap (tripeptide) transport via diffusion (extracellular to periplasm)
   L-alanine-D-glutamate-meso-2,6-diaminoheptanedioate [extracellular] <-> L-alanine-D-glutamate-meso-2,6-diaminoheptanedioate [periplasm]
   Genes: KPN_00282 or KPN_02636 or KPN_02430 or KPN_00956 or KPN_01445

12. 3UMP transport via diffusion (extracellular to periplasm)
   3'-UMP [extracellular] <-> 3'-UMP [periplasm]
   Genes: KPN_00282 or KPN_02636 or KPN_02430 or KPN_00956 or KPN_01445

13. 4-hydroxyphenylacetaldehyde transport via diffusion (extracellular to periplasm)
   4-Hydroxyphenylacetaldehyde [extracellular] <-> 4-Hydroxyphenylacetaldehyde [periplasm]
   Genes: KPN_00282 or KPN_02636 or KPN_02430 or KPN_00956 or KPN_01445

14. LalaDgluMdapDala (pentapeptide) transport via diffusion (extracellular to periplasm)
   L-alanine-D-glutamate-meso-2,6-diaminoheptanedioate-D-alanine [extracellular] <-> L-alanine-D-glutamate-meso-2,6-diaminoheptanedioate-D-alanine [periplasm]
   Genes: KPN_00282 or KPN_02636 or KPN_02430 or KPN_00956 or KPN_01445

15. 5-Dehydro-D-gluconate transport via diffusion (extracellular to periplasm)
   5-Dehydro-D-gluconate [extracellular] <-> 5-Dehydro-D-gluconate [periplasm]
   Genes: KPN_00282 or KPN_02636 or KPN_02430 or KPN_00956 or KPN_01445

16. 4-aminobutyrate transport via diffusion (extracellular to periplasm)
   4-Aminobutanoate [periplasm] -> 4-Aminobutanoate [extracellular]
   Genes: KPN_00282 or KPN_02636 or KPN_02430 or KPN_00956 or KPN_01445

17. acetaldehyde transport via diffusion (extracellular to periplasm)
   Acetaldehyde [extracellular] <-> Acetaldehyde [periplasm]
   Genes: KPN_00282 or KPN_02636 or KPN_02430 or KPN_00956 or KPN_01445

18. N-acetyl-D-galactosamine 1-phosphate transport via diffusion (extracellular to periplasm)
   N-Acetyl-D-galactosamine 1-phosphate [extracellular] <-> N-Acetyl-D-galactosamine 1-phosphate [periplasm]
   Genes: KPN_00282 or KPN_02636 or KPN_02430 or KPN_00956 or KPN_01445

19. N-acetyl-D-galactosamine transport via diffusion (extracellular to periplasm)
   N-Acetyl-D-galactosamine [extracellular] <-> N-Acetyl-D-galactosamine [periplasm]
   Genes: KPN_00282 or KPN_02636 or KPN_02430 or KPN_00956 or KPN_01445

20. N-acetyl-D-glucosamine 1-phosphate transport via diffusion (extracellular to periplasm)
   N-Acetyl-D-glucosamine 1-phosphate [extracellular] <-> N-Acetyl-D-glucosamine 1-phosphate [periplasm]
   Genes: KPN_00282 or KPN_02636 or KPN_02430 or KPN_00956 or KPN_01445

21. N-Acetyl-D-glucosamine transport via diffusion (extracellular to periplasm)
   N-Acetyl-D-glucosamine [extracellular] <-> N-Acetyl-D-glucosamine [periplasm]
   Genes: KPN_00282 or KPN_02636 or KPN_02430 or KPN_00956 or KPN_01445

22. N-acetyl-D-mannosamine transport via diffusion (extracellular to periplasm)
   N-Acetyl-D-mannosamine [periplasm] -> N-Acetyl-D-mannosamine [extracellular]
   Genes: KPN_00282 or KPN_02636 or KPN_02430 or KPN_00956 or KPN_01445

23. N-acetylmuramate transport via diffusion (extracellular to periplasm)
   N-Acetylmuramate [extracellular] -> N-Acetylmuramate [periplasm]
   Genes: KPN_00282 or KPN_02636 or KPN_02430 or KPN_00956 or KPN_01445

24. O-Acetyl-L-serine transport via diffusion (extracellular to periplasm)
   O-Acetyl-L-serine [extracellular] <-> O-Acetyl-L-serine [periplasm]
   Genes: KPN_00282 or KPN_02636 or KPN_02430 or KPN_00956 or KPN_01445

25. Acetate transport via diffusion (extracellular to periplasm)
   Acetate [extracellular] <-> Acetate [periplasm]
   Genes: KPN_00282 or KPN_02636 or KPN_02430 or KPN_00956 or KPN_01445

26. adenine transport via diffusion (extracellular to periplasm)
   Adenine [extracellular] <-> Adenine [periplasm]
   Genes: KPN_00282 or KPN_02636 or KPN_02430 or KPN_00956 or KPN_01445

27. agmatine transport via diffusion (extracellular to periplasm)
   Agmatine [extracellular] <-> Agmatine [periplasm]
   Genes: KPN_00282 or KPN_02636 or KPN_02430 or KPN_00956 or KPN_01445

28. alpha-ketoglutarate transport via diffusion (extracellular to periplasm)
   2-Oxoglutarate [periplasm] -> 2-Oxoglutarate [extracellular]
   Genes: KPN_00282 or KPN_02636 or KPN_02430 or KPN_00956 or KPN_01445

29. D-alanyl-D-alanine (DalaDala) transport via diffusion (extracellular to periplasm)
   D-Alanyl-D-alanine [extracellular] <-> D-Alanyl-D-alanine [periplasm]
   Genes: KPN_00282 or KPN_02636 or KPN_02430 or KPN_00956 or KPN_01445

30. L-alanine transport via diffusion (extracellular to periplasm)
   L-Alanine [extracellular] <-> L-Alanine [periplasm]
   Genes: KPN_00282 or KPN_02636 or KPN_02430 or KPN_00956 or KPN_01445

31. Allose transport via diffusion (extracellular to periplasm)
   D-Allose [extracellular] <-> D-Allose [periplasm]
   Genes: KPN_00282 or KPN_02636 or KPN_02430 or KPN_00956 or KPN_01445

32. AMP transport via diffusion (extracellular to periplasm)
   AMP [extracellular] <-> AMP [periplasm]
   Genes: KPN_00282 or KPN_02636 or KPN_02430 or KPN_00956 or KPN_01445

33. GlcNAc-anhMurNAc transport via diffusion (extracellular to periplasm)
   N-Acetyl-D-glucosamine(anhydrous)N-Acetylmuramic acid [extracellular] <-> N-Acetyl-D-glucosamine(anhydrous)N-Acetylmuramic acid [periplasm]
   Genes: KPN_00282 or KPN_02636 or KPN_02430 or KPN_00956 or KPN_01445

34. L-arabinose transport via diffusion (extracellular to periplasm)
   L-Arabinose [extracellular] <-> L-Arabinose [periplasm]
   Genes: KPN_00282 or KPN_02636 or KPN_02430 or KPN_00956 or KPN_01445

35. L-arginine transport via diffusion (extracellular to periplasm)
   L-Arginine [extracellular] <-> L-Arginine [periplasm]
   Genes: KPN_00282 or KPN_02636 or KPN_02430 or KPN_00956 or KPN_01445

36. L-ascorbate transport via diffusion (extracellular to periplasm)
   L-Ascorbate [extracellular] <-> L-Ascorbate [periplasm]
   Genes: KPN_00282 or KPN_02636 or KPN_02430 or KPN_00956 or KPN_01445

37. L-asparagine transport via diffusion (extracellular to periplasm)
   L-Asparagine [extracellular] <-> L-Asparagine [periplasm]
   Genes: KPN_00282 or KPN_02636 or KPN_02430 or KPN_00956 or KPN_01445

38. arsenite transport via diffusion (extracellular to periplasm)
   arsenite [extracellular] <-> arsenite [periplasm]
   Genes: KPN_00282 or KPN_02636 or KPN_02430 or KPN_00956 or KPN_01445

39. L-aspartate transport via diffusion (extracellular to periplasm)
   L-Aspartate [extracellular] <-> L-Aspartate [periplasm]
   Genes: KPN_00282 or KPN_02636 or KPN_02430 or KPN_00956 or KPN_01445

40. beta-alanine transport via diffusion (extracellular to periplasm)
   beta-Alanine [extracellular] <-> beta-Alanine [periplasm]
   Genes: KPN_00282 or KPN_02636 or KPN_02430 or KPN_00956 or KPN_01445

41. butanesulfonate transport via diffusion (extracellular to periplasm)
   butanesulfonate [extracellular] <-> butanesulfonate [periplasm]
   Genes: KPN_00282 or KPN_02636 or KPN_02430 or KPN_00956 or KPN_01445

42. Butyrate transport via diffusion (extracellular to periplasm)
   Butyrate (n-C4:0) [extracellular] <-> Butyrate (n-C4:0) [periplasm]
   Genes: KPN_00282 or KPN_02636 or KPN_02430 or KPN_00956 or KPN_01445

43. calcium (Ca+2) transport via diffusion (extracellular to periplasm), EC 3.6.3.8
   Calcium [extracellular] <-> Calcium [periplasm]
   Genes: KPN_00282 or KPN_02636 or KPN_02430 or KPN_00956 or KPN_01445

44. cadmium (Cd+2) transport via diffusion (extracellular to periplasm)
   Cadmium [extracellular] <-> Cadmium [periplasm]
   Genes: KPN_00282 or KPN_02636 or KPN_02430 or KPN_00956 or KPN_01445

45. L-Cysteinylglycine transport via diffusion (extracellular to periplasm)
   Cys-Gly [extracellular] <-> Cys-Gly [periplasm]
   Genes: KPN_00282 or KPN_02636 or KPN_02430 or KPN_00956 or KPN_01445

46. choline transport via diffusion (extracellular to periplasm)
   Choline [extracellular] <-> Choline [periplasm]
   Genes: KPN_00282 or KPN_02636 or KPN_02430 or KPN_00956 or KPN_01445

47. chloride (Cl-1) transport via diffusion (extracellular to periplasm)
   Chloride [extracellular] <-> Chloride [periplasm]
   Genes: KPN_00282 or KPN_02636 or KPN_02430 or KPN_00956 or KPN_01445

48. CMP transport via diffusion (extracellular to periplasm)
   CMP [extracellular] <-> CMP [periplasm]
   Genes: KPN_00282 or KPN_02636 or KPN_02430 or KPN_00956 or KPN_01445

49. CO2 transport via diffusion (extracellular to periplasm)
   CO2 [extracellular] <-> CO2 [periplasm]
   Genes: KPN_00282 or KPN_02636 or KPN_02430 or KPN_00956 or KPN_01445

50. cobalt (Co+2) transport via diffusion (extracellular to periplasm)
   Co2+ [extracellular] <-> Co2+ [periplasm]
   Genes: KPN_00282 or KPN_02636 or KPN_02430 or KPN_00956 or KPN_01445

51. L-carnitine transport via diffusion (extracellular to periplasm)
   L-Carnitine [extracellular] <-> L-Carnitine [periplasm]
   Genes: KPN_00282 or KPN_02636 or KPN_02430 or KPN_00956 or KPN_01445

52. cytosine transport via diffusion (extracellular to periplasm)
   Cytosine [extracellular] <-> Cytosine [periplasm]
   Genes: KPN_00282 or KPN_02636 or KPN_02430 or KPN_00956 or KPN_01445

53. copper (Cu+2) transport via diffusion (extracellular to periplasm)
   Cu2+ [extracellular] <-> Cu2+ [periplasm]
   Genes: KPN_00282 or KPN_02636 or KPN_02430 or KPN_00956 or KPN_01445

54. copper (Cu+1) transport via diffusion (extracellular to periplasm)
   Cu+ [extracellular] <-> Cu+ [periplasm]
   Genes: KPN_00282 or KPN_02636 or KPN_02430 or KPN_00956 or KPN_01445

55. Cyanide transport via diffusion (extracellular to periplasm)
   Hydrogen cyanide [extracellular] <-> Hydrogen cyanide [periplasm]
   Genes: KPN_00282 or KPN_02636 or KPN_02430 or KPN_00956 or KPN_01445

56. Cyanate transport via diffusion (extracellular to periplasm)
   Cyanate [extracellular] <-> Cyanate [periplasm]
   Genes: KPN_00282 or KPN_02636 or KPN_02430 or KPN_00956 or KPN_01445

57. D-cysteine transport via diffusion (extracellular to periplasm)
   D-Cysteine [extracellular] <-> D-Cysteine [periplasm]
   Genes: KPN_00282 or KPN_02636 or KPN_02430 or KPN_00956 or KPN_01445

58. L-cysteine transport via diffusion (extracellular to periplasm)
   L-Cysteine [extracellular] <-> L-Cysteine [periplasm]
   Genes: KPN_00282 or KPN_02636 or KPN_02430 or KPN_00956 or KPN_01445

59. cytidine transport via diffusion (extracellular to periplasm)
   Cytidine [extracellular] <-> Cytidine [periplasm]
   Genes: KPN_00282 or KPN_02636 or KPN_02430 or KPN_00956 or KPN_01445

60. D-lactate transport via diffusion (extracellular to periplasm)
   D-Lactate [extracellular] <-> D-Lactate [periplasm]
   Genes: KPN_00282 or KPN_02636 or KPN_02430 or KPN_00956 or KPN_01445

61. D-Alanine transport via diffusion (extracellular to periplasm)
   D-Alanine [extracellular] <-> D-Alanine [periplasm]
   Genes: KPN_00282 or KPN_02636 or KPN_02430 or KPN_00956 or KPN_01445

62. dAMP transport via diffusion (extracellular to periplasm)
   dAMP [extracellular] <-> dAMP [periplasm]
   Genes: KPN_00282 or KPN_02636 or KPN_02430 or KPN_00956 or KPN_01445

63. 1,5-Diaminopentane transport via diffusion (extracellular to periplasm)
   1,5-Diaminopentane [extracellular] <-> 1,5-Diaminopentane [periplasm]
   Genes: KPN_00282 or KPN_02636 or KPN_02430 or KPN_00956 or KPN_01445

64. Decanoate transport via diffusion (extracellular to periplasm)
   Decanoate (n-C10:0) [periplasm] -> Decanoate (n-C10:0) [extracellular]
   Genes: KPN_00282 or KPN_02636 or KPN_02430 or KPN_00956 or KPN_01445

65. dCMP transport via diffusion (extracellular to periplasm)
   dCMP [extracellular] <-> dCMP [periplasm]
   Genes: KPN_00282 or KPN_02636 or KPN_02430 or KPN_00956 or KPN_01445

66. 2-dehydro-3-deoxy-D-gluconate transport via diffusion (extracellular to periplasm)
   2-Dehydro-3-deoxy-D-gluconate [extracellular] <-> 2-Dehydro-3-deoxy-D-gluconate [periplasm]
   Genes: KPN_00282 or KPN_02636 or KPN_02430 or KPN_00956 or KPN_01445

67. dGMP transport via diffusion (extracellular to periplasm)
   dGMP [extracellular] <-> dGMP [periplasm]
   Genes: KPN_00282 or KPN_02636 or KPN_02430 or KPN_00956 or KPN_01445

68. deoxyguanosine transport via diffusion (extracellular to periplasm)
   Deoxyguanosine [extracellular] <-> Deoxyguanosine [periplasm]
   Genes: KPN_00282 or KPN_02636 or KPN_02430 or KPN_00956 or KPN_01445

69. Dihydroxyacetone transport via diffusion (extracellular to periplasm)
   Dihydroxyacetone [extracellular] <-> Dihydroxyacetone [periplasm]
   Genes: KPN_00282 or KPN_02636 or KPN_02430 or KPN_00956 or KPN_01445

70. dIMP transport via diffusion (extracellular to periplasm)
   dIMP [extracellular] <-> dIMP [periplasm]
   Genes: KPN_00282 or KPN_02636 or KPN_02430 or KPN_00956 or KPN_01445

71. deoxyinosine transport via diffusion (extracellular to periplasm)
   Deoxyinosine [extracellular] <-> Deoxyinosine [periplasm]
   Genes: KPN_00282 or KPN_02636 or KPN_02430 or KPN_00956 or KPN_01445

72. Dimethyl sulfoxide transport via diffusion (extracellular to periplasm)
   Dimethyl sulfoxide [extracellular] <-> Dimethyl sulfoxide [periplasm]
   Genes: KPN_00282 or KPN_02636 or KPN_02430 or KPN_00956 or KPN_01445

73. Dimethyl sulfide transport via diffusion (extracellular to periplasm)
   Dimethyl sulfide [extracellular] <-> Dimethyl sulfide [periplasm]
   Genes: KPN_00282 or KPN_02636 or KPN_02430 or KPN_00956 or KPN_01445

74. dopamine transport via diffusion (extracellular to periplasm)
   Dopamine [extracellular] <-> Dopamine [periplasm]
   Genes: KPN_00282 or KPN_02636 or KPN_02430 or KPN_00956 or KPN_01445

75. D-serine transport via diffusion (extracellular to periplasm)
   D-Serine [extracellular] <-> D-Serine [periplasm]
   Genes: KPN_00282 or KPN_02636 or KPN_02430 or KPN_00956 or KPN_01445

76. dTMP transport via diffusion (extracellular to periplasm)
   dTMP [extracellular] <-> dTMP [periplasm]
   Genes: KPN_00282 or KPN_02636 or KPN_02430 or KPN_00956 or KPN_01445

77. dUMP transport via diffusion (extracellular to periplasm)
   dUMP [extracellular] <-> dUMP [periplasm]
   Genes: KPN_00282 or KPN_02636 or KPN_02430 or KPN_00956 or KPN_01445

78. ethanolamine transport via diffusion (extracellular)
   Ethanolamine [extracellular] <-> Ethanolamine [periplasm]
   Genes: KPN_00282 or KPN_02636 or KPN_02430 or KPN_00956 or KPN_01445

79. ethanesulfonate transport via diffusion (extracellular to periplasm)
   ethanesulfonate [extracellular] <-> ethanesulfonate [periplasm]
   Genes: KPN_00282 or KPN_02636 or KPN_02430 or KPN_00956 or KPN_01445

80. ethanol transport via diffusion (extracellular to periplasm)
   Ethanol [extracellular] <-> Ethanol [periplasm]
   Genes: KPN_00282 or KPN_02636 or KPN_02430 or KPN_00956 or KPN_01445

81. fructose 6-phosphate transport via diffusion (extracellular to periplasm)
   D-Fructose 6-phosphate [extracellular] <-> D-Fructose 6-phosphate [periplasm]
   Genes: KPN_00282 or KPN_02636 or KPN_02430 or KPN_00956 or KPN_01445

82. formaldehyde transport via diffusion (extracellular to periplasm)
   Formaldehyde [extracellular] <-> Formaldehyde [periplasm]
   Genes: KPN_00282 or KPN_02636 or KPN_02430 or KPN_00956 or KPN_01445

83. iron (II) transport via diffusion (extracellular to periplasm)
   Fe2+ [extracellular] <-> Fe2+ [periplasm]
   Genes: KPN_00282 or KPN_02636 or KPN_02430 or KPN_00956 or KPN_01445

84. iron (III) transport via diffusion (extracellular to periplasm)
   Fe3+ [extracellular] <-> Fe3+ [periplasm]
   Genes: KPN_00282 or KPN_02636 or KPN_02430 or KPN_00956 or KPN_01445

85. formate transport via diffusion (extracellular to periplasm)
   Formate [periplasm] -> Formate [extracellular]
   Genes: KPN_00282 or KPN_02636 or KPN_02430 or KPN_00956 or KPN_01445

86. fructoselysine transporter via diffusion (extracellular)
   fructoselysine [extracellular] <-> fructoselysine [periplasm]
   Genes: KPN_00282 or KPN_02636 or KPN_02430 or KPN_00956 or KPN_01445

87. D-fructuronate transport via diffusion (extracellular)
   D-Fructuronate [extracellular] <-> D-Fructuronate [periplasm]
   Genes: KPN_00282 or KPN_02636 or KPN_02430 or KPN_00956 or KPN_01445

88. D-fructose transport via diffusion (extracellular to periplasm)
   D-Fructose [extracellular] <-> D-Fructose [periplasm]
   Genes: KPN_00282 or KPN_02636 or KPN_02430 or KPN_00956 or KPN_01445

89. L-fucose transport via diffusion (extracellular to periplasm)
   L-Fucose [extracellular] <-> L-Fucose [periplasm]
   Genes: KPN_00282 or KPN_02636 or KPN_02430 or KPN_00956 or KPN_01445

90. Fumarate transport via diffusion (extracellular to periplasm)
   Fumarate [periplasm] -> Fumarate [extracellular]
   Genes: KPN_00282 or KPN_02636 or KPN_02430 or KPN_00956 or KPN_01445

91. D-glucose 1-phosphate transport via diffusion
   D-Glucose 1-phosphate [extracellular] <-> D-Glucose 1-phosphate [periplasm]
   Genes: KPN_00282 or KPN_02636 or KPN_02430 or KPN_00956 or KPN_01445

92. glycero-3-phosphocholine transport via diffusion (extracellular to periplasm)
   sn-Glycero-3-phosphocholine [extracellular] <-> sn-Glycero-3-phosphocholine [periplasm]
   Genes: KPN_00282 or KPN_02636 or KPN_02430 or KPN_00956 or KPN_01445

93. glycero-3-phosphoethanolamine transport via diffusion (extracellular to periplasm)
   sn-Glycero-3-phosphoethanolamine [extracellular] <-> sn-Glycero-3-phosphoethanolamine [periplasm]
   Genes: KPN_00282 or KPN_02636 or KPN_02430 or KPN_00956 or KPN_01445

94. glycerophoglycerol transport via diffusion (extracellular to periplasm)
   Glycerophosphoglycerol [extracellular] <-> Glycerophosphoglycerol [periplasm]
   Genes: KPN_00282 or KPN_02636 or KPN_02430 or KPN_00956 or KPN_01445

95. glycero-3-phospho-1-inositol transport via diffusion (extracellular to periplasm)
   sn-Glycero-3-phospho-1-inositol [extracellular] <-> sn-Glycero-3-phospho-1-inositol [periplasm]
   Genes: KPN_00282 or KPN_02636 or KPN_02430 or KPN_00956 or KPN_01445

96. glycerophosphserine transport via diffusion (extracellular to periplasm)
   Glycerophosphoserine [extracellular] <-> Glycerophosphoserine [periplasm]
   Genes: KPN_00282 or KPN_02636 or KPN_02430 or KPN_00956 or KPN_01445

97. glucose 6-phosphate transport via diffusion (extracellular to periplasm)
   D-Glucose 6-phosphate [extracellular] <-> D-Glucose 6-phosphate [periplasm]
   Genes: KPN_00282 or KPN_02636 or KPN_02430 or KPN_00956 or KPN_01445

98. D-galactose 1-phosphate transport via diffusion (extracellular to periplasm)
   alpha-D-Galactose 1-phosphate [extracellular] <-> alpha-D-Galactose 1-phosphate [periplasm]
   Genes: KPN_00282 or KPN_02636 or KPN_02430 or KPN_00956 or KPN_01445

99. beta D-galactose transport via diffusion (extracellular to periplasm)
   beta D-Galactose [extracellular] <-> beta D-Galactose [periplasm]
   Genes: KPN_00282 or KPN_02636 or KPN_02430 or KPN_00956 or KPN_01445

100. L-galactonate transport via diffusion (extracellular to periplasm)
   L-Galactonate [extracellular] <-> L-Galactonate [periplasm]
   Genes: KPN_00282 or KPN_02636 or KPN_02430 or KPN_00956 or KPN_01445

101. D-galactonate transport via diffusion (extracellular to periplasm)
   D-Galactonate [extracellular] <-> D-Galactonate [periplasm]
   Genes: KPN_00282 or KPN_02636 or KPN_02430 or KPN_00956 or KPN_01445

102. D-galactarte transport via diffusion (extracellular to periplasm)
   D-Galactarate [extracellular] <-> D-Galactarate [periplasm]
   Genes: KPN_00282 or KPN_02636 or KPN_02430 or KPN_00956 or KPN_01445

103. Galactitol transport via diffusion (extracellular to periplasm)
   Galactitol [extracellular] <-> Galactitol [periplasm]
   Genes: KPN_00282 or KPN_02636 or KPN_02430 or KPN_00956 or KPN_01445

104. D-galacturonate transport via diffusion (extracellular to periplasm)
   D-Galacturonate [extracellular] <-> D-Galacturonate [periplasm]
   Genes: KPN_00282 or KPN_02636 or KPN_02430 or KPN_00956 or KPN_01445

105. D-galactose transport via diffusion (extracellular to periplasm)
   D-Galactose [extracellular] <-> D-Galactose [periplasm]
   Genes: KPN_00282 or KPN_02636 or KPN_02430 or KPN_00956 or KPN_01445

106. D-glucosamine 6-phosphate transport via diffusion (extracellular to periplasm)
   D-Glucosamine 6-phosphate [extracellular] <-> D-Glucosamine 6-phosphate [periplasm]
   Genes: KPN_00282 or KPN_02636 or KPN_02430 or KPN_00956 or KPN_01445

107. D-glucosamine transport via diffusion (extracellular to periplasm)
   D-Glucosamine [extracellular] <-> D-Glucosamine [periplasm]
   Genes: KPN_00282 or KPN_02636 or KPN_02430 or KPN_00956 or KPN_01445

108. GDP transport via diffusion (extracellular to periplasm)
   GDP [extracellular] <-> GDP [periplasm]
   Genes: KPN_00282 or KPN_02636 or KPN_02430 or KPN_00956 or KPN_01445

109. D-gluconate transport via diffusion (extracellular to periplasm)
   D-Gluconate [extracellular] <-> D-Gluconate [periplasm]
   Genes: KPN_00282 or KPN_02636 or KPN_02430 or KPN_00956 or KPN_01445

110. D-glucarate transport via diffusion (extracellular to periplasm)
   D-Glucarate [extracellular] <-> D-Glucarate [periplasm]
   Genes: KPN_00282 or KPN_02636 or KPN_02430 or KPN_00956 or KPN_01445

111. D-glucuronate 1-phosphate transport via diffusion (extracellular to periplasm)
   D-Glucuronate 1-phosphate [extracellular] <-> D-Glucuronate 1-phosphate [periplasm]
   Genes: KPN_00282 or KPN_02636 or KPN_02430 or KPN_00956 or KPN_01445

112. D-glucuronat transport via diffusion (extracellular to periplasm)
   D-Glucuronate [extracellular] <-> D-Glucuronate [periplasm]
   Genes: KPN_00282 or KPN_02636 or KPN_02430 or KPN_00956 or KPN_01445

113. glucose transport via diffusion (extracellular to periplasm)
   D-Glucose [extracellular] <-> D-Glucose [periplasm]
   Genes: KPN_00282 or KPN_02636 or KPN_02430 or KPN_00956 or KPN_01445

114. L-glutamine transport via diffusion (extracellular to periplasm)
   L-Glutamine [extracellular] <-> L-Glutamine [periplasm]
   Genes: KPN_00282 or KPN_02636 or KPN_02430 or KPN_00956 or KPN_01445

115. L-glutamate transport via diffusion (extracellular to periplasm)
   L-Glutamate [extracellular] <-> L-Glutamate [periplasm]
   Genes: KPN_00282 or KPN_02636 or KPN_02430 or KPN_00956 or KPN_01445

116. Glyceraldehyde transport via diffusion (extracellular to periplasm)
   D-Glyceraldehyde [extracellular] <-> D-Glyceraldehyde [periplasm]
   Genes: KPN_00282 or KPN_02636 or KPN_02430 or KPN_00956 or KPN_01445

117. Glycine betaine transport via diffusion (extracellular to periplasm)
   Glycine betaine [extracellular] <-> Glycine betaine [periplasm]
   Genes: KPN_00282 or KPN_02636 or KPN_02430 or KPN_00956 or KPN_01445

118. Glycerol-2-phosphate transport via diffusion (extracellular to periplasm)
   Glycerol 2-phosphate [extracellular] <-> Glycerol 2-phosphate [periplasm]
   Genes: KPN_00282 or KPN_02636 or KPN_02430 or KPN_00956 or KPN_01445

119. Glycerol-3-phosphate transport via diffusion (extracellular to periplasm)
   Glycerol 3-phosphate [extracellular] <-> Glycerol 3-phosphate [periplasm]
   Genes: KPN_00282 or KPN_02636 or KPN_02430 or KPN_00956 or KPN_01445

Subsystem: Transport, Outer Membrane Porin